Reactions with no subsystem in Rhodotorula toruloides (part 10 of 10)
Subsystem of matlab_r5 (LabFisUFV/lista-GEM), a genome-scale metabolic model of Rhodotorula toruloides. It holds 1602 reactions and 307 genes.

- H2O [cytoplasm] ⇌ H2O [Golgi membrane]. H2O transport, cytoplasm-Golgi membrane, no gene assigned. Modeling reaction required for intercellular transport, gene unknown
- phosphate [cytoplasm] ⇌ phosphate [Golgi membrane]. phosphate transport, cytoplasm-Golgi membrane, no gene assigned. Modeling reaction required for intercellular transport, gene unknown
- H+ [cytoplasm] ⇌ H+ [Golgi membrane]. H+ transport, cytoplasm-Golgi membrane, no gene assigned. Modeling reaction required for intercellular transport, gene unknown
- CO2 [cytoplasm] ⇌ CO2 [Golgi membrane]. carbon dioxide transport, cytoplasm-Golgi membrane, no gene assigned. Modeling reaction required for intercellular transport, gene unknown
- ATP [cytoplasm] ⇌ ATP [Golgi membrane]. ATP transport, cytoplasm-Golgi membrane, no gene assigned. Modeling reaction required for intercellular transport, gene unknown
- ADP [cytoplasm] ⇌ ADP [Golgi membrane]. ADP transport, cytoplasm-Golgi membrane, no gene assigned. Modeling reaction required for intercellular transport, gene unknown
- H2O [cytoplasm] ⇌ H2O [mitochondrial membrane]. H2O transport, cytoplasm-mitochondrial membrane, no gene assigned. Modeling reaction required for intercellular transport, gene unknown
- CO2 [cytoplasm] ⇌ CO2 [mitochondrial membrane]. carbon dioxide transport, cytoplasm-mitochondrial membrane, no gene assigned. Modeling reaction required for intercellular transport, gene unknown
- palmitoleoyl-CoA(4-) [cytoplasm] ⇌ palmitoleoyl-CoA(4-) [mitochondrial membrane]. palmitoleoyl-CoA transport, cytoplasm-mitochondrial membrane, no gene assigned. Modeling reaction required for intercellular transport, gene unknown
- oleoyl-CoA [cytoplasm] ⇌ oleoyl-CoA [mitochondrial membrane]. oleoyl-CoA transport, cytoplasm-mitochondrial membrane, no gene assigned. Modeling reaction required for intercellular transport, gene unknown
- 1-acylglycerophosphocholine (18:0) + oleoyl-CoA → phosphatidylcholine (1-18:0, 2-18:1) + CoA in the mitochondrial membrane. lysoPC acyltransferase (1-18:0, 2-18:1), mitochondrial membrane, no gene assigned.
- CoA [mitochondrial membrane] ⇌ CoA [cytoplasm]. coenzyme A transport, mitochondrial membrane-cytoplasm, no gene assigned. Modeling reaction required for intercellular transport, gene unknown
- ergosteryl palmitoleate [endoplasmic reticulum membrane] ⇌ ergosteryl palmitoleate [lipid particle]. ergosteryl palmitoleate transport, ER membrane-lipid particle, no gene assigned. Modeling reaction required for intercellular transport, gene unknown
- ergosteryl oleate [endoplasmic reticulum membrane] ⇌ ergosteryl oleate [lipid particle]. ergosteryl oleate transport, ER membrane-lipid particle, no gene assigned. Modeling reaction required for intercellular transport, gene unknown
- episteryl palmitoleate [endoplasmic reticulum membrane] ⇌ episteryl palmitoleate [lipid particle]. episteryl palmitoleate transport, ER membrane-lipid particle, no gene assigned. Modeling reaction required for intercellular transport, gene unknown
- H2O + episteryl palmitoleate → H+ + palmitoleate + episterol in the lipid particle. episteryl ester hydrolase (16:1), lipid particle (EC 3.1.1.13), encoded by RHTO_01062. Included by getModelFromHomology
- episteryl oleate [endoplasmic reticulum membrane] ⇌ episteryl oleate [lipid particle]. episteryl oleate transport, ER membrane-lipid particle, no gene assigned. Modeling reaction required for intercellular transport, gene unknown
- H2O + episteryl oleate → H+ + oleate + episterol in the lipid particle. episteryl ester hydrolase (18:1), lipid particle (EC 3.1.1.13), encoded by RHTO_01062. Included by getModelFromHomology
- fecosteryl palmitoleate [endoplasmic reticulum membrane] ⇌ fecosteryl palmitoleate [lipid particle]. fecosteryl palmitoleate transport, ER membrane-lipid particle, no gene assigned. Modeling reaction required for intercellular transport, gene unknown
- H2O + fecosteryl palmitoleate → fecosterol + H+ + palmitoleate in the lipid particle. fecosteryl ester hydrolase (16:1), lipid particle (EC 3.1.1.13), encoded by RHTO_01062. Included by getModelFromHomology
- fecosteryl oleate [endoplasmic reticulum membrane] ⇌ fecosteryl oleate [lipid particle]. fecosteryl oleate transport, ER membrane-lipid particle, no gene assigned. Modeling reaction required for intercellular transport, gene unknown
- H2O + fecosteryl oleate → fecosterol + H+ + oleate in the lipid particle. fecosteryl ester hydrolase (18:1), lipid particle (EC 3.1.1.13), encoded by RHTO_01062. Included by getModelFromHomology
- lanosteryl palmitoleate [endoplasmic reticulum membrane] ⇌ lanosteryl palmitoleate [lipid particle]. lanosteryl palmitoleate transport, ER membrane-lipid particle, no gene assigned. Modeling reaction required for intercellular transport, gene unknown
- H2O + lanosteryl palmitoleate → H+ + palmitoleate + lanosterol in the lipid particle. lanosteryl ester hydrolase (16:1), lipid particle (EC 3.1.1.13), encoded by RHTO_01062. Included by getModelFromHomology
- lanosteryl oleate [endoplasmic reticulum membrane] ⇌ lanosteryl oleate [lipid particle]. lanosteryl oleate transport, ER membrane-lipid particle, no gene assigned. Modeling reaction required for intercellular transport, gene unknown
- H2O + lanosteryl oleate → H+ + oleate + lanosterol in the lipid particle. lanosteryl ester hydrolase (18:1), lipid particle (EC 3.1.1.13), encoded by RHTO_01062. Included by getModelFromHomology
- zymosteryl palmitoleate [endoplasmic reticulum membrane] ⇌ zymosteryl palmitoleate [lipid particle]. zymosteryl palmitoleate transport, ER membrane-lipid particle, no gene assigned. Modeling reaction required for intercellular transport, gene unknown
- H2O + zymosteryl palmitoleate → H+ + zymosterol + palmitoleate in the lipid particle. zymosteryl ester hydrolase (16:1), lipid particle (EC 3.1.1.13), encoded by RHTO_01062. Included by getModelFromHomology
- zymosteryl oleate [endoplasmic reticulum membrane] ⇌ zymosteryl oleate [lipid particle]. zymosteryl oleate transport, ER membrane-lipid particle, no gene assigned. Modeling reaction required for intercellular transport, gene unknown
- H2O + zymosteryl oleate → H+ + zymosterol + oleate in the lipid particle. zymosteryl ester hydrolase (18:1), lipid particle (EC 3.1.1.13), encoded by RHTO_01062. Included by getModelFromHomology
- cerotic acid [cell envelope] ⇌ cerotic acid [endoplasmic reticulum membrane]. cerotic acid transport, cell envelope-ER membrane, no gene assigned. Modeling reaction required for intercellular transport, gene unknown
- cerotic acid [endoplasmic reticulum membrane] ⇌ cerotic acid [lipid particle]. cerotic acid transport, ER membrane-lipid particle, no gene assigned. Modeling reaction required for intercellular transport, gene unknown
- cerotic acid [endoplasmic reticulum membrane] ⇌ cerotic acid [endoplasmic reticulum]. cerotic acid transport, ER membrane-ER, no gene assigned. Modeling reaction required for intercellular transport, gene unknown
- zymosteryl palmitoleate [endoplasmic reticulum membrane] ⇌ zymosteryl palmitoleate [cell envelope]. zymosteryl palmitoleate transport, ER membrane-cell envelope, no gene assigned. Modeling reaction required for intercellular transport, gene unknown
- H2O + zymosteryl palmitoleate → H+ + zymosterol + palmitoleate in the cell envelope. zymosteryl ester hydrolase (16:1), cell envelope (EC 3.1.1.13), encoded by RHTO_01062. Included by getModelFromHomology
- zymosteryl oleate [endoplasmic reticulum membrane] ⇌ zymosteryl oleate [cell envelope]. zymosteryl oleate transport, ER membrane-cell envelope, no gene assigned. Modeling reaction required for intercellular transport, gene unknown
- H2O + zymosteryl oleate → H+ + zymosterol + oleate in the cell envelope. zymosteryl ester hydrolase (18:1), cell envelope (EC 3.1.1.13), encoded by RHTO_01062. Included by getModelFromHomology
- phosphate [endoplasmic reticulum] → phosphate [endoplasmic reticulum membrane]. phosphate transport, ER-ER membrane, no gene assigned. Modeling reaction required for intercellular transport, gene unknown
- H+ [mitochondrion] ⇌ H+ [mitochondrial membrane]. H+ transport, mitochondrion-mitochondrial membrane, no gene assigned. Modeling reaction required for intercellular transport, gene unknown
- CMP [mitochondrion] ⇌ CMP [mitochondrial membrane]. CMP transport, mitochondrion-mitochondrial membrane, no gene assigned. Modeling reaction required for intercellular transport, gene unknown
- phosphate [mitochondrion] ⇌ phosphate [mitochondrial membrane]. phosphate transport, mitochondrion-mitochondrial membrane, no gene assigned. Modeling reaction required for intercellular transport, gene unknown
- diphosphate [mitochondrion] ⇌ diphosphate [mitochondrial membrane]. diphosphate transport, mitochondrion-mitochondrial membrane, no gene assigned. Modeling reaction required for intercellular transport, gene unknown
- ATP + H2O → ADP + H+ + phosphate in the cytoplasm. non-growth associated maintenance reaction, no gene assigned. Modeling reaction
- 0.2637 Ala-tRNA(Ala) + 0.16785 Arg-tRNA(Arg) + 0.06194 Asn-tRNA(Asn) + 0.13504 Asp-tRNA(Asp) + 0.024008 Cys-tRNA(Cys) + 0.088752 Gln-tRNA(Gln) + 0.15698 Glu-tRNA(Glu) + 0.17539 Gly-tRNA(Gly) + 0.054167 His-tRNA(His) + 0.087117 Ile-tRNA(Ile) + 0.22803 Leu-tRNA(Leu) + 0.10757 Lys-tRNA(Lys) + 0.041001 Met-tRNA(Met) + 0.082446 Phe-tRNA(Phe) + 0.17682 Pro-tRNA(Pro) + 0.22318 Ser-tRNA(Ser) + 0.14034 Thr-tRNA(Thr) + 0.031622 Trp-tRNA(Trp) + 0.05519 Tyr-tRNA(Tyr) + 0.15206 Val-tRNA(Val) → 0.2637 tRNA(Ala) + 0.16785 tRNA(Arg) + 0.06194 tRNA(Asn) + 0.13504 tRNA(Asp) + 0.024008 tRNA(Cys) + 0.088752 tRNA(Gln) + 0.15698 tRNA(Glu) + 0.17539 tRNA(Gly) + 0.054167 tRNA(His) + 0.087117 tRNA(Ile) + 0.22803 tRNA(Leu) + 0.10757 tRNA(Lys) + 0.041001 tRNA(Met) + 0.082446 tRNA(Phe) + 0.17682 tRNA(Pro) + 0.22318 tRNA(Ser) + 0.14034 tRNA(Thr) + 0.031622 tRNA(Trp) + 0.05519 tRNA(Tyr) + 0.15206 tRNA(Val) + protein in the cytoplasm. protein pseudoreaction, no gene assigned. Modeling reaction
- Arg-tRNA(Arg) + Protein ⇌ H+ + tRNA(Arg) + L-Arginyl-protein in the cytoplasm. L-arginyl-tRNA(Arg):protein arginyltransferase (EC 2.3.2.8), encoded by RHTO_04920. Included by getModelFromHomology
- H2O + D-tyrosyl-tRNA(Tyr) ⇌ H+ + tRNA(Tyr) + D-tyrosine in the cytoplasm. D-aminoacyl-tRNA deacylase (DTD) (EC 3.1.1.96) (D-tyrosyl-tRNA(Tyr) deacylase) (Gly-tRNA(Ala) deacylase) (EC 3.1.1.-), encoded by RHTO_05018. Included by getModelFromHomology
- Cytochrome c ⇌ ferroheme b + Apocytochrome c in the mitochondrion. Cytochrome c apocytochrome-c-lyase (EC 4.4.1.-, 4.4.1.17), encoded by RHTO_02286 or RHTO_07696. Included by getModelFromHomology
- (R)-acetoin + NAD ⇌ H+ + NADH + diacetyl in the cytoplasm. (R)-Acetoin:NAD+ oxidoreductase (EC 1.1.1.303), encoded by RHTO_04102. Included by getModelFromHomology
- NAD [nucleus] + (R)-acetoin [nucleus] ⇌ H+ [cytoplasm] + diacetyl [nucleus] + NADH [nucleus]. Probable diacetyl reductase [(R)-acetoin forming] 2 (EC 1.1.1.303), encoded by RHTO_04102. Included by getModelFromHomology
- ATP + H2O + L-glutamyl-tRNA(Gln) + L-glutamine → ADP + 2 H+ + L-glutamate + phosphate + Gln-tRNA(Gln) in the mitochondrion. Glutamyl-tRNA(Gln) amidotransferase subunit B, mitochondrial (Glu-AdT subunit B) (EC 6.3.5.-) (Cytochrome c oxidase assembly factor PET112), encoded by RHTO_01573. Included by getModelFromHomology
- H2O + ADP-ribose ⇌ AMP + 2 H+ + D-ribofuranose 5-phosphate in the cytoplasm. ADP-ribose pyrophosphatase (EC 3.6.1.13) (ADP-ribose diphosphatase) (ADP-ribose phosphohydrolase) (Adenosine diphosphoribose pyrophosphatase) (ADPR-PPase), encoded by RHTO_02512. Included by getModelFromHomology
- H2O + G00171 ⇌ D-glucose + G00010 in the endoplasmic reticulum. Glucosidase 2 subunit alpha (EC 3.2.1.84) (Alpha-glucosidase II subunit alpha) (Glucosidase II subunit alpha) (Reversal of TOR2 lethality protein 2), encoded by RHTO_06958. Included by getModelFromHomology
- H2O + G00010 ⇌ D-glucose + G00011 in the endoplasmic reticulum. Glucosidase 2 subunit alpha (EC 3.2.1.84) (Alpha-glucosidase II subunit alpha) (Glucosidase II subunit alpha) (Reversal of TOR2 lethality protein 2), encoded by RHTO_06958. Included by getModelFromHomology
- 4 H2O + G00011 ⇌ G00012 + 4 D-mannose in the endoplasmic reticulum. Endoplasmic reticulum mannosyl-oligosaccharide 1,2-alpha-mannosidase (EC 3.2.1.113) (ER alpha-1,2-mannosidase) (Man(9)-alpha-mannosidase) (EC 3.2.1.-), encoded by RHTO_00429. Included by getModelFromHomology
- H2O + G00011 ⇌ G10694 + D-mannose in the endoplasmic reticulum. alpha 1,2-mannosyloligosaccharide alpha-D-mannohydrolase (EC 3.2.1.-, 3.2.1.113), encoded by RHTO_00429. Included by getModelFromHomology
- D-galactose [cytoplasm] ⇌ D-galactose [vacuole]. Probable metabolite transport protein YBR241C, encoded by RHTO_00074 or RHTO_00839. Included by getModelFromHomology
- cholesterol [endoplasmic reticulum] ⇌ cholesterol [endoplasmic reticulum membrane]. Probable ATP-dependent permease, encoded by RHTO_00266. Included by getModelFromHomology
- NAD + 3-chlorobenzyl alcohol ⇌ H+ + NADH + 3-chlorobenzaldehyde in the cytoplasm. Putative aryl-alcohol dehydrogenase AAD3 (EC 1.1.1.-), encoded by RHTO_03075 or RHTO_05962. Included by getModelFromHomology
- NAD + 3-hydroxybenzyl alcohol ⇌ H+ + NADH + 3-hydroxybenzaldehyde in the cytoplasm. Putative aryl-alcohol dehydrogenase AAD3 (EC 1.1.1.-), encoded by RHTO_03075 or RHTO_05962. Included by getModelFromHomology
- NAD + 3-methylbenzyl alcohol ⇌ H+ + NADH + 3-methylbenzaldehyde in the cytoplasm. Putative aryl-alcohol dehydrogenase AAD3 (EC 1.1.1.-), encoded by RHTO_03075 or RHTO_05962. Included by getModelFromHomology
- NAD + 4-isopropylbenzyl alcohol ⇌ H+ + NADH + p-cumic aldehyde in the cytoplasm. Putative aryl-alcohol dehydrogenase AAD3 (EC 1.1.1.-), encoded by RHTO_03075 or RHTO_05962. Included by getModelFromHomology
- NAD + 4-methylbenzyl alcohol ⇌ H+ + NADH + 4-methylbenzaldehyde in the cytoplasm. Putative aryl-alcohol dehydrogenase AAD3 (EC 1.1.1.-), encoded by RHTO_03075 or RHTO_05962. Included by getModelFromHomology
- NAD + benzyl alcohol ⇌ H+ + NADH + benzaldehyde in the cytoplasm. Benzyl alcohol:NAD+ oxidoreductase (EC 1.1.1.-), encoded by RHTO_03075 or RHTO_05962. Included by getModelFromHomology
- ATP [cytoplasm] + H2O [cytoplasm] + Mn(2+) [cytoplasm] ⇌ ADP [cytoplasm] + H+ [cytoplasm] + phosphate [cytoplasm] + Mn(2+) [endoplasmic reticulum]. Manganese-transporting ATPase 1 (EC 3.6.3.-), encoded by RHTO_07284. Included by getModelFromHomology
- 2 H+ + 2 superoxide ⇌ hydrogen peroxide + oxygen in the mitochondrion. superoxide:superoxide oxidoreductase (EC 1.15.1.1), encoded by RHTO_00206. Included by getModelFromHomology
- S-adenosyl-L-methionine + L-lysine-[histone] ⇌ H+ + S-adenosyl-L-homocysteine + N6-methyl-L-lysine-[histone] in the nucleus. S-Adenosyl-L-methionine:histone-L-lysine N6-methyltransferase (EC 2.1.1.43), encoded by RHTO_03333 or RHTO_06808 or RHTO_07968. Included by getModelFromHomology
- Zn(2+) [mitochondrion] ⇌ Zn(2+) [vacuole]. Zinc transporter YKE4, encoded by RHTO_01536 or RHTO_06491. Included by getModelFromHomology
- NADH + 2 Ferricytochrome b5 ⇌ H+ + NAD + 2 Ferrocytochrome b5 in the endoplasmic reticulum. NADH:ferricytochrome-b5 oxidoreductase (EC 1.6.2.2), encoded by RHTO_06231 or RHTO_06455. Included by getModelFromHomology
- NADH + 2 Ferricytochrome b5 ⇌ H+ + NAD + 2 Ferrocytochrome b5 in the mitochondrion. NADH-cytochrome b5 reductase 1 (EC 1.6.2.2) (Microsomal cytochrome b reductase) (P35), encoded by RHTO_06231 or RHTO_06455. Included by getModelFromHomology
- RX + glutathione ⇌ HX + R-S-glutathione in the endoplasmic reticulum. Glutathione S-transferase 1 (EC 2.5.1.18) (GST-I), encoded by RHTO_00450. Included by getModelFromHomology
- Threo-3-hydroxy-L-aspartate ⇌ ammonium + oxaloacetate in the cytoplasm. threo-3-hydroxy-L-aspartate ammonia-lyase (EC 4.3.1.16), encoded by RHTO_06004. Included by getModelFromHomology
- H+ [cytoplasm] + oxaloacetate [cytoplasm] → H+ [mitochondrion] + oxaloacetate [mitochondrion]. oxaloacetate transport, encoded by RHTO_00349. Included by getModelFromHomology
- oxaloacetate [cytoplasm] ⇌ oxaloacetate [extracellular]. oxaloacetate transport, no gene assigned. Modeling reaction required for intercellular transport, gene unknown
- H+ + oxaloacetate → CO2 + pyruvate in the cytoplasm. oxaloacetate carboxy-lyase (pyruvate-forming) (EC 4.1.3.17, 4.1.1.3), encoded by RHTO_03212. Included by getModelFromHomology
- RX + glutathione ⇌ HX + R-S-glutathione in the peroxisome. Glutathione S-transferase omega-like 2 (EC 2.5.1.18) (Extracellular mutant protein 4) (Glutathione-dependent dehydroascorbate reductase) (EC 1.8.5.1), encoded by RHTO_00710. Included by getModelFromHomology
- 2 glutathione + dehydroascorbate ⇌ glutathione disulfide + ascorbate in the peroxisome. Glutathione S-transferase omega-like 2 (EC 2.5.1.18) (Extracellular mutant protein 4) (Glutathione-dependent dehydroascorbate reductase) (EC 1.8.5.1), encoded by RHTO_00710. Included by getModelFromHomology
- H2O + 4-nitrophenyl phosphate ⇌ H+ + phosphate + 4-nitrophenol in the cytoplasm. 4-nitrophenyl phosphate phosphohydrolase (EC 3.1.3.41), encoded by RHTO_00841. Included by getModelFromHomology
- ATP + alpha-D-Galactose → ADP + alpha-D-galactose 1-phosphate + H+ in the cytoplasm. ATP:alpha-D-galactose 1-phosphotransferase, encoded by RHTO_05737. Included by getModelFromHomology
- H2O + 3-hydroxy-2-methylpropanoyl-CoA ⇌ CoA + H+ + 3-hydroxy-2-methylpropanoate in the mitochondrion. 3-Hydroxy-2-methylpropanoyl-CoA hydrolase (EC 3.1.2.4), encoded by RHTO_06842. Included by getModelFromHomology
- ATP [cytoplasm] + H2O [cytoplasm] + sodium [cytoplasm] → ADP [cytoplasm] + H+ [cytoplasm] + phosphate [cytoplasm] + sodium [extracellular]. Sodium transport ATPase 5 (EC 3.6.3.7), encoded by RHTO_03868. Included by getModelFromHomology
- ATP [cytoplasm] + H2O [cytoplasm] + sterols [extracellular] ⇌ ADP [cytoplasm] + H+ [cytoplasm] + phosphate [cytoplasm] + sterols [cytoplasm]. Broad-range acid phosphatase DET1 (EC 3.1.3.-) (Decreased ergosterol transport protein 1), encoded by RHTO_00266 or RHTO_01377 or RHTO_04120. Included by getModelFromHomology
- ATP + D-gluconate → 6-phospho-D-gluconate + ADP + H+ in the cytoplasm. ATP:D-Gluconate 6-phosphotransferase (EC 2.7.1.12), encoded by RHTO_02661. Included by getModelFromHomology
- H2O [vacuole] + Ca(2+) [cytoplasm] + ATP [vacuole] → H+ [vacuole] + phosphate [vacuole] + Ca(2+) [vacuole] + ADP [vacuole]. Calcium-transporting ATPase 2 (EC 3.6.3.8) (Vacuolar Ca(2+)-ATPase), encoded by RHTO_01994. Included by getModelFromHomology
- H2O [cytoplasm] + Ca(2+) [cytoplasm] + ATP [vacuole] → H+ [vacuole] + phosphate [vacuole] + Ca(2+) [vacuole] + ADP [vacuole]. Calcium-transporting ATPase 2 (EC 3.6.3.8) (Vacuolar Ca(2+)-ATPase), encoded by RHTO_04826. Included by getModelFromHomology
- Protein asparagine + G00008 ⇌ H+ + Dolichyl diphosphate + G00009 in the endoplasmic reticulum. Dolichyl-diphosphooligosaccharide--protein glycosyltransferase subunit STT3 (Oligosaccharyl transferase subunit STT3) (EC 2.4.99.18), encoded by RHTO_02269. Included by getModelFromHomology
- GDP-alpha-D-mannose + G00003 ⇌ H+ + GDP + G00004 in the endoplasmic reticulum. Alpha-1,3/1,6-mannosyltransferase ALG2 (EC 2.4.1.132) (EC 2.4.1.257) (Asparagine-linked glycosylation protein 2) (GDP-Man:Man(1)GlcNAc(2)-PP-Dol alpha-1,3-mannosyltransferase) (GDP-Man:Man(1)GlcNAc(2)-PP-dolichol mannosyltransferase) (GDP-Man:Man(2)GlcNAc(2)-PP-Dol alpha-1,6-mannosyltransferase), encoded by RHTO_02687. Included by getModelFromHomology
- GDP-alpha-D-mannose + G00004 ⇌ H+ + GDP + G00005 in the endoplasmic reticulum. GDP-D-mannose:D-Man-alpha-(1->3)-D-Man-beta-(1->4)-D-GlcNAc-beta-(1->4)-D-GlcNAc-diphosphodolichol alpha-6-mannosyltransferase (EC 2.4.1.132, 2.4.1.257), encoded by RHTO_02687. Included by getModelFromHomology
- H2O + 2-O-(6-phospho-alpha-D-mannosyl)-D-glycerate → D-mannose 6-phosphate + D-Glycerate in the vacuole. 2-O-(6-phospho-alpha-D-mannosyl)-D-glycerate 6-phosphomannohydrolase (EC 3.2.1.24), encoded by RHTO_00613. Included by getModelFromHomology
- H2O + alpha-D-mannoside → alpha-D-mannopyranose + non glycosylated sugar acceptor in the vacuole. Alpha-mannosidase (EC 3.2.1.24) (Alpha-D-mannoside mannohydrolase), encoded by RHTO_00613. Included by getModelFromHomology
- O-acetyl-L-serine + hydrogen sulfide ⇌ acetate + L-cysteine in the mitochondrion. O3-acetyl-L-serine:hydrogen-sulfide 2-amino-2-carboxyethyltransferase; O3-acetyl-L-serine acetate-lyase (adding hydrogen sulfide) (EC 2.5.1.47), encoded by RHTO_06139. Included by getModelFromHomology
- (sulfur carrier)-H + L-cysteine ⇌ L-alanine + (sulfur carrier)-SH in the mitochondrion. L-cysteine:sulfur-acceptor sulfurtransferase (EC 2.8.1.7), encoded by RHTO_01735. Included by getModelFromHomology
- L-alanine [mitochondrion] → L-alanine [cytoplasm]. L-alanine transport, no gene assigned. Modeling reaction required for intercellular transport, gene unknown
- NADH + 2 oxygen + 2 nitric oxide → H+ + NAD + 2 nitrate in the cytoplasm. nitric oxide, NADPH2:oxygen oxidoreductase (EC 1.14.12.17), encoded by RHTO_04872. Included by getModelFromHomology
- NADPH + 2 oxygen + 2 nitric oxide → H+ + NADP(+) + 2 nitrate in the cytoplasm. Flavohemoprotein (EC 1.14.12.17) (Flavohemoglobin) (Hemoglobin-like protein) (Nitric oxide dioxygenase) (NO oxygenase) (NOD), encoded by RHTO_04872. Included by getModelFromHomology
- ATP + H+ + (R)-Lipoate → diphosphate + Lipoyl-AMP in the cytoplasm. Putative lipoate-protein ligase A (EC 6.3.1.20) (Altered inheritance rate of mitochondria protein 22), encoded by RHTO_07201. Included by getModelFromHomology
- ATP + (R)-Lipoate + Apoprotein → AMP + diphosphate + Protein N6-(lipoyl)lysine in the cytoplasm. [lipoyl-carrier protein]-L-lysine:lipoate ligase (AMP-forming) (EC 6.3.1.20), encoded by RHTO_07201. Included by getModelFromHomology
- chloride [Golgi] ⇌ chloride [cytoplasm]. Anion/proton exchange transporter GEF1 (CLC protein GEF1) (ClC-A) (ClC-Y1) (Voltage-gated chloride channel) [Cleaved into: GEF1 N-terminal; GEF1 C-terminal], encoded by RHTO_05428. Included by getModelFromHomology
- H2O + ribonucleoside 5'-triphosphate → diphosphate + H+ + ribonucleoside 5'-phosphate in the cytoplasm. nucleoside-triphosphate diphosphohydrolase (EC 3.6.1.9), encoded by RHTO_07202. Included by getModelFromHomology
- H2O + 2'-deoxyribonucleoside 5'-triphosphate ⇌ diphosphate + H+ + 2'-deoxyribonucleoside 5'-phosphate in the cytoplasm. Inosine triphosphate pyrophosphatase (ITPase) (Inosine triphosphatase) (EC 3.6.1.9) (Hydroxylaminopurine sensitivity protein 1) (Non-canonical purine NTP pyrophosphatase) (Non-standard purine NTP pyrophosphatase) (Nucleoside-triphosphate diphosphatase) (Nucleoside-triphosphate pyrophosphatase) (NTPase), encoded by RHTO_07202. Included by getModelFromHomology
- ammonium + ATP + Peptide diphthine → AMP + diphosphate + H+ + Peptide diphthamide in the cytoplasm. diphthine:ammonia ligase (AMP-forming) (EC 6.3.1.14), encoded by RHTO_03687. Included by getModelFromHomology
- ATP + beta-D-Fructose 6-phosphate → ADP + beta-D-fructose 2,6-bisphosphate + H+ in the cytoplasm. ATP:D-fructose-6-phosphate 2-phosphotransferase (EC 2.7.1.105, 3.1.3.46), encoded by RHTO_00056. Included by getModelFromHomology
- alpha-D-Glucose 6-phosphate ⇌ beta-D-Glucose 6-phosphate in the cytoplasm. alpha-D-Glucose 6-phosphate ketol-isomerase (EC 5.1.3.15), encoded by RHTO_02621. Included by getModelFromHomology
- D-glyceraldehyde + H2O + NAD ⇌ 2 H+ + NADH + D-Glycerate in the cytoplasm. D-Glyceraldehyde:NAD+ oxidoreductase (EC 1.2.1.3), encoded by RHTO0S_21e01882g. Included by getModelFromHomology
- H2O + indol-3-ylacetaldehyde + NAD → 2 H+ + indole-3-acetate + NADH in the cytoplasm. Indole-3-acetaldehyde:NAD+ oxidoreductase (EC 1.2.1.3), encoded by RHTO0S_21e01882g. Included by getModelFromHomology
- indole-3-acetate [cytoplasm] ⇌ indole-3-acetate [mitochondrion]. indole-3-acetate transport, no gene assigned. Modeling reaction required for intercellular transport, gene unknown
- H2O + NAD + 2-Propynal ⇌ 2 H+ + NADH + Propynoate in the cytoplasm. 2-Propyn-1-al:NAD+ oxidoreductase (EC 1.2.1.3), encoded by RHTO0S_21e01882g. Included by getModelFromHomology
- 2 H2O + NAD + D-Glucuronolactone ⇌ 3 H+ + NADH + D-Glucarate in the cytoplasm. D-Glucuronolactone:NAD+ oxidoreductase (EC 1.2.1.3), encoded by RHTO0S_21e01882g. Included by getModelFromHomology
- H2O + NAD + 4-Trimethylammoniobutanal ⇌ H+ + NADH + 4-Trimethylammoniobutanoate in the cytoplasm. 4-Trimethylammoniobutanal:NAD+ 1-oxidoreductase; 4-Trimethylammoniobutanal:NAD+ oxidoreductase (EC 1.2.1.3), encoded by RHTO0S_21e01882g. Included by getModelFromHomology
- H2O + NAD + (S)-Methylmalonate semialdehyde ⇌ 2 H+ + NADH + Methylmalonate in the cytoplasm. (S)-Methylmalonate semialdehyde:NAD+ oxidoreductase (EC 1.2.1.3), encoded by RHTO0S_21e01882g. Included by getModelFromHomology
- H2O + NAD + Imidazole-4-acetaldehyde ⇌ H+ + NADH + Imidazole-4-acetate in the cytoplasm. Imidazole acetaldehyde:NAD+ oxidoreductase (EC 1.2.1.3), encoded by RHTO0S_21e01882g. Included by getModelFromHomology
- H2O + NAD + 3alpha,7alpha-Dihydroxy-5beta-cholestan-26-al ⇌ 2 H+ + NADH + 3alpha,7alpha-Dihydroxy-5beta-cholestanate in the cytoplasm. 3alpha,7alpha-Dihydroxy-5beta-cholestan-26-al:NAD+ oxidoreductase (EC 1.2.1.3), encoded by RHTO0S_21e01882g. Included by getModelFromHomology
- H2O + NAD + 5-Hydroxyindoleacetaldehyde ⇌ H+ + NADH + 5-Hydroxyindoleacetate in the cytoplasm. 5-Hydroxyindoleacetaldehyde:NAD+ oxidoreductase (EC 1.2.1.3), encoded by RHTO0S_21e01882g. Included by getModelFromHomology
- H2O + NAD + N4-Acetylaminobutanal ⇌ 2 H+ + NADH + 4-Acetamidobutanoate in the cytoplasm. N4-Acetylaminobutanal:NAD+ oxidoreductase (EC 1.2.1.3), encoded by RHTO0S_21e01882g. Included by getModelFromHomology
- H2O + trans-3-Chloroallyl aldehyde ⇌ 2 H+ + trans-3-Chloroacrylic acid in the cytoplasm. Fatty aldehyde dehydrogenase HFD1 (EC 1.2.1.3), encoded by RHTO0S_21e01882g. Included by getModelFromHomology
- H2O + cis-3-Chloroallyl aldehyde ⇌ 2 H+ + cis-3-Chloroacrylic acid in the cytoplasm. Fatty aldehyde dehydrogenase HFD1 (EC 1.2.1.3), encoded by RHTO0S_21e01882g. Included by getModelFromHomology
- H2O + NAD + Chloroacetaldehyde ⇌ H+ + NADH + Chloroacetic acid in the cytoplasm. Chloroacetaldehyde:NAD+ oxidoreductase (EC 1.2.1.3), encoded by RHTO0S_21e01882g. Included by getModelFromHomology
- H2O + NAD + Perillyl aldehyde ⇌ H+ + NADH + Perillic acid in the cytoplasm. Aldehyde:NAD+ oxidoreductase (EC 1.2.1.3), encoded by RHTO0S_21e01882g. Included by getModelFromHomology
- H2O + NAD + 2-trans,6-trans-Farnesal ⇌ H+ + NADH + Farnesoic acid in the cytoplasm. farnesal:NAD+ oxidoreductase (EC 1.2.1.3), encoded by RHTO0S_21e01882g. Included by getModelFromHomology
- H2O [endoplasmic reticulum membrane] + ATP [endoplasmic reticulum membrane] + phospholipid [endoplasmic reticulum membrane] → H+ [endoplasmic reticulum membrane] + phosphate [endoplasmic reticulum membrane] + phospholipid [Golgi membrane] + ADP [endoplasmic reticulum membrane]. Probable phospholipid-transporting ATPase DNF3 (EC 3.6.3.1) (Aminophospholipid translocase) (APT) (Phospholipid translocase) (PLT), encoded by RHTO_03050 or RHTO_05083. Included by getModelFromHomology
- NAD + glycolate ⇌ glyoxylate + H+ + NADH in the cytoplasm. Glycolate:NAD+ oxidoreductase (EC 1.1.1.26), encoded by RHTO_05831. Included by getModelFromHomology
- glyoxylate [cytoplasm] ⇌ glyoxylate [extracellular]. glyoxylate transport, no gene assigned. Modeling reaction required for intercellular transport, gene unknown
- glyoxylate [cytoplasm] ⇌ glyoxylate [peroxisome]. glyoxylate transport, no gene assigned. Modeling reaction required for intercellular transport, gene unknown
- H2O + sucrose ⇌ D-fructose + D-glucose in the cytoplasm. sucrose glucohydrolase (EC 3.2.1.10), encoded by RHTO_00229. Included by getModelFromHomology
- D-fructose [cytoplasm] ⇌ D-fructose [vacuole]. Probable metabolite transport protein YBR241C, encoded by RHTO_00074 or RHTO_00839. Included by getModelFromHomology
- D-glucose [cytoplasm] ⇌ D-glucose [vacuole]. glucose transport, vacuolar, encoded by RHTO_00074 or RHTO_00839. Included by getModelFromHomology
- H2O + Isomaltose ⇌ D-glucose + alpha-D-Glucose in the cytoplasm. Isomaltose 6-alpha-D-glucanohydrolase (EC 3.2.1.10), encoded by RHTO_00229. Included by getModelFromHomology
- 2 H2O + Dextrin ⇌ 2 D-glucose in the cytoplasm. Dextrin 6-alpha-D-glucanohydrolase (EC 3.2.1.10), encoded by RHTO_00229. Included by getModelFromHomology
- H2O + Starch ⇌ 2 alpha-D-Glucose in the cytoplasm. Oligo-1,6-glucosidase IMA2 (EC 3.2.1.10) (Alpha-glucosidase) (Isomaltase 2), encoded by RHTO_00229. Included by getModelFromHomology
- S-sulfanyl-[L-cysteine desulfurase] + [disordered-form [Fe-S] cluster scaffold protein] → S-sulfanyl-[cysteine desulfurase]-[disordered-form scaffold protein] complex in the mitochondrion. Iron sulfur cluster assembly protein 2, mitochondrial (Iron sulfur cluster scaffold protein 2), encoded by RHTO_06850. Included by getModelFromHomology
- hydrogen cyanide + thiosulfate ⇌ H+ + sulphite + thiocyanate in the mitochondrion. thiosulfate:cyanide sulfurtranserase (EC 2.8.1.1, 2.8.1.-), encoded by RHTO_05136 or RHTO_06458. Included by getModelFromHomology
- Mg(2+) [cytoplasm] ⇌ Mg(2+) [mitochondrion]. Magnesium transporter MRS2, mitochondrial (RNA-splicing protein MRS2), encoded by RHTO_01650 or RHTO_02485. Included by getModelFromHomology
- H2O + polyphosphate ⇌ H+ + 2 phosphate in the cytoplasm. Polyphosphate phosphohydrolase (EC 3.6.1.10, 3.6.1.-, 3.6.1.11), encoded by RHTO_07023. Included by getModelFromHomology
- ATP [cytoplasm] + H2O [cytoplasm] + Cu2(+) [cytoplasm] → ADP [cytoplasm] + H+ [cytoplasm] + phosphate [cytoplasm] + Cu2(+) [Golgi]. Copper-transporting ATPase (EC 3.6.3.54) (Cu(2+)-ATPase), encoded by RHTO_02966. Included by getModelFromHomology
- ATP [mitochondrion] + H2O [mitochondrion] + porphyrin [mitochondrion] ⇌ ADP [mitochondrion] + H+ [mitochondrion] + phosphate [mitochondrion] + porphyrin [cytoplasm]. Iron-sulfur clusters transporter ATM1, mitochondrial, encoded by RHTO_02395. Included by getModelFromHomology
- linolenoyl-CoA [cytoplasm] + ATP [cytoplasm] + H2O [cytoplasm] → linolenoyl-CoA [peroxisome] + ADP [cytoplasm] + H+ [cytoplasm] + phosphate [cytoplasm]. fatty acyl-CoA transport via ABC system (C18:3), no gene assigned.
- linoleate + ATP + CoA → linoleoyl-CoA + AMP + diphosphate in the peroxisome. fatty-acid--CoA ligase (linoleate), peroxisome, encoded by RHTO_04941 or RHTO_04957.
- linolenate + ATP + CoA → linolenoyl-CoA + AMP + diphosphate in the peroxisome. fatty-acid--CoA ligase (linolenate), peroxisome, encoded by RHTO_04941 or RHTO_04957.
- linoleoyl-CoA + 1-acylglycerophosphocholine (18:0) → phosphatidylcholine (1-18:0, 2-18:2) + CoA in the mitochondrial membrane. lysoPC acyltransferase (1-18:0, 2-18:2), mitochondrial membrane, no gene assigned.
- linolenoyl-CoA + 1-acylglycerophosphocholine (18:0) → phosphatidylcholine (1-18:0, 2-18:3) + CoA in the mitochondrial membrane. lysoPC acyltransferase (1-18:0, 2-18:3), mitochondrial membrane, no gene assigned.
- 1-phosphatidyl-1D-myo-inositol 4,5-bisphosphate (1-16:0, 2-18:1) [cytoplasm] ⇌ 1-phosphatidyl-1D-myo-inositol 4,5-bisphosphate (1-16:0, 2-18:1) [endoplasmic reticulum membrane]. 1-phosphatidyl-1D-myo-inositol 4,5-bisphosphate (1-16:0, 2-18:1) transport, cytoplasm-endoplasmic reticulum membrane, no gene assigned.
- 1-phosphatidyl-1D-myo-inositol 4,5-bisphosphate (1-16:0, 2-18:2) [cytoplasm] ⇌ 1-phosphatidyl-1D-myo-inositol 4,5-bisphosphate (1-16:0, 2-18:2) [endoplasmic reticulum membrane]. 1-phosphatidyl-1D-myo-inositol 4,5-bisphosphate (1-16:0, 2-18:2) transport, cytoplasm-endoplasmic reticulum membrane, no gene assigned.
- 1-phosphatidyl-1D-myo-inositol 4,5-bisphosphate (1-16:0, 2-18:3) [cytoplasm] ⇌ 1-phosphatidyl-1D-myo-inositol 4,5-bisphosphate (1-16:0, 2-18:3) [endoplasmic reticulum membrane]. 1-phosphatidyl-1D-myo-inositol 4,5-bisphosphate (1-16:0, 2-18:3) transport, cytoplasm-endoplasmic reticulum membrane, no gene assigned.
- 1-phosphatidyl-1D-myo-inositol 4,5-bisphosphate (1-18:0, 2-18:1) [cytoplasm] ⇌ 1-phosphatidyl-1D-myo-inositol 4,5-bisphosphate (1-18:0, 2-18:1) [endoplasmic reticulum membrane]. 1-phosphatidyl-1D-myo-inositol 4,5-bisphosphate (1-18:0, 2-18:1) transport, cytoplasm-endoplasmic reticulum membrane, no gene assigned.
- 1-phosphatidyl-1D-myo-inositol 4,5-bisphosphate (1-18:0, 2-18:2) [cytoplasm] ⇌ 1-phosphatidyl-1D-myo-inositol 4,5-bisphosphate (1-18:0, 2-18:2) [endoplasmic reticulum membrane]. 1-phosphatidyl-1D-myo-inositol 4,5-bisphosphate (1-18:0, 2-18:2) transport, cytoplasm-endoplasmic reticulum membrane, no gene assigned.
- 1-phosphatidyl-1D-myo-inositol 4,5-bisphosphate (1-18:0, 2-18:3) [cytoplasm] ⇌ 1-phosphatidyl-1D-myo-inositol 4,5-bisphosphate (1-18:0, 2-18:3) [endoplasmic reticulum membrane]. 1-phosphatidyl-1D-myo-inositol 4,5-bisphosphate (1-18:0, 2-18:3) transport, cytoplasm-endoplasmic reticulum membrane, no gene assigned.
- linoleate → 0.28044 C18:2 chain + 0.28145 fatty acid backbone in the cytoplasm. linoleate [cytoplasmcell envelope] SLIME rxn, no gene assigned.
- linolenate → 0.27843 C18:3 chain + 0.27944 fatty acid backbone in the cytoplasm. linolenate [cytoplasmcell envelope] SLIME rxn, no gene assigned.
- 1-monoglyceride (16:0) [endoplasmic reticulum membrane] → 0.3305 1-monoglyceride backbone [lipid particle] + 0.25642 C16:0 chain [cytoplasm]. 1-monoglyceride (16:0) [endoplasmic reticulum membrane] SLIME rxn, no gene assigned.
- 1-monoglyceride (18:0) [endoplasmic reticulum membrane] → 0.35856 1-monoglyceride backbone [lipid particle] + 0.28448 C18:0 chain [cytoplasm]. 1-monoglyceride (18:0) [endoplasmic reticulum membrane] SLIME rxn, no gene assigned.
- putrescine [cytoplasm] → putrescine [extracellular]. putrescine excretion, encoded by RHTO_05974. Identified from homology, manual curation Closed in the default model.
- H+ [cytoplasm] + putrescine [extracellular] ⇌ H+ [extracellular] + putrescine [cytoplasm]. putrescine transport, encoded by RHTO_00516 or RHTO_02184 or RHTO_06157 or RHTO_07644. Included by getModelFromHomology
- H+ [vacuole] + putrescine [cytoplasm] ⇌ H+ [cytoplasm] + putrescine [vacuole]. putrescine transport, encoded by RHTO_00516 or RHTO_02184 or RHTO_06157 or RHTO_07644. Included by getModelFromHomology